Pentose phosphate pathway in Saccharomyces cerevisiae S288C
Subsystem of sboModelWorkspacePostProteins (franciscozorrilla/Chalmers-iGEM2018), a genome-scale metabolic model of Saccharomyces cerevisiae S288C. It holds 20 reactions and 24 genes.

1. D-fructose 1-phosphate D-glyceraldehyde-3-phosphate-lyase, EC 4.1.2.13
   D-fructose 1-phosphate ⇌ D-glyceraldehyde + dihydroxyacetone phosphate  (cytoplasm)
   Genes: FBA1

2. fructose-bisphosphate aldolase, EC 4.1.2.13
   D-fructose 1,6-bisphosphate ⇌ dihydroxyacetone phosphate + glyceraldehyde 3-phosphate  (cytoplasm)
   Genes: FBA1

3. sedoheptulose 1,7-bisphosphate D-glyceraldehyde-3-phosphate-lyase, EC 4.1.2.13
   sedoheptulose 1,7-bisphosphate ⇌ D-erythrose 4-phosphate + dihydroxyacetone phosphate  (cytoplasm)
   Genes: FBA1

4. transaldolase, EC 2.2.1.2
   glyceraldehyde 3-phosphate + sedoheptulose 7-phosphate ⇌ D-erythrose 4-phosphate + D-fructose 6-phosphate  (cytoplasm)
   Genes: TAL1

5. transketolase 2, EC 2.2.1.1
   D-erythrose 4-phosphate + D-xylulose 5-phosphate ⇌ D-fructose 6-phosphate + glyceraldehyde 3-phosphate  (cytoplasm)
   Genes: TKL2 or TKL1

6. glucose-6-phosphate isomerase, EC 5.3.1.9
   D-glucose 6-phosphate ⇌ D-fructose 6-phosphate  (cytoplasm)
   Genes: PGI1

7. phosphofructokinase, EC 2.7.1.11
   ATP + D-fructose 6-phosphate → ADP + D-fructose 1,6-bisphosphate + H+  (cytoplasm)
   Genes: PFK2 or (PFK1 and PFK2)

8. fructose-bisphosphatase, EC 3.1.3.11
   D-fructose 1,6-bisphosphate + H2O → D-fructose 6-phosphate + phosphate  (cytoplasm)
   Genes: FBP1

9. transketolase 1, EC 2.2.1.1
   D-xylulose 5-phosphate + ribose-5-phosphate ⇌ glyceraldehyde 3-phosphate + sedoheptulose 7-phosphate  (cytoplasm)
   Genes: TKL2 or TKL1

10. phosphofructokinase (s7p), EC 2.7.1.11
   ATP + sedoheptulose 7-phosphate → ADP + H+ + sedoheptulose 1,7-bisphosphate  (cytoplasm)
   Genes: PFK2 or (PFK1 and PFK2)

11. deoxyribokinase, EC 2.7.1.15
   2-deoxy-D-ribose + ATP → 2-deoxy-D-ribose 5-phosphate + ADP + H+  (cytoplasm)
   Genes: RBK1

12. glucose 6-phosphate dehydrogenase, EC 1.1.1.49
   D-glucose 6-phosphate + NADP(+) → 6-O-phosphono-D-glucono-1,5-lactone + H+ + NADPH  (cytoplasm)
   Genes: ZWF1

13. 6-phosphogluconolactonase, EC 3.1.1.31
   6-O-phosphono-D-glucono-1,5-lactone + H2O → 6-phospho-D-gluconate + H+  (cytoplasm)
   Genes: SOL4 or SOL3

14. phosphogluconate dehydrogenase, EC 1.1.1.44
   6-phospho-D-gluconate + NADP(+) → CO2 + D-ribulose 5-phosphate + NADPH  (cytoplasm)
   Genes: GND2 or GND1

15. ribose-5-phosphate isomerase, EC 5.3.1.6
   D-ribulose 5-phosphate ⇌ ribose-5-phosphate  (cytoplasm)
   Genes: RKI1

16. phosphopentomutase, EC 5.4.2.2, 5.4.2.7
   alpha-D-ribose 1-phosphate(2-) ⇌ ribose-5-phosphate  (cytoplasm)
   Genes: PGM1 or PGM2 or PRM15

17. phosphoribosylpyrophosphate synthetase, EC 2.7.6.1
   ATP + ribose-5-phosphate → AMP + H+ + PRPP  (cytoplasm)
   Genes: (PRS1 and PRS2) or (PRS1 and PRS3) or (PRS1 and PRS4) or (PRS2 and PRS5) or (PRS4 and PRS5)

18. ribulose 5-phosphate 3-epimerase, EC 5.1.3.1
   D-ribulose 5-phosphate ⇌ D-xylulose 5-phosphate  (cytoplasm)
   Genes: RPE1

19. phosphoglucomutase, EC 5.4.2.2
   D-glucose 6-phosphate ⇌ D-glucose 1-phosphate  (cytoplasm)
   Genes: PGM2 or PGM1

20. ribokinase, EC 2.7.1.15
   ATP + D-ribose → ADP + H+ + ribose-5-phosphate  (cytoplasm)
   Genes: RBK1

Genes: SOL4, SOL3, FBA1, RBK1, FBP1, ZWF1, PGI1, PFK2, PFK1, PGM2, PGM1, GND2, GND1, PRM15, PRS1, PRS2, PRS3, PRS4, PRS5, RKI1, RPE1, TAL1, TKL2, TKL1